reference_database_500 (csiro/PLUM): Peptide metabolism
Organism: Pseudomonas aeruginosa PAO1
3 reactions.
The model file names no subsystems; reactions are grouped by the subsystem or pathway that their identifiers have in BiGG, VMH, KEGG or MetaCyc, so a group may be only a fragment of its pathway.

reaction | equation | compartment | EC | gene rule | PMID
Metabolism (Formation/Degradation) of PhePheThr | Phenylalanyl-Phenylalaninyl-Threonine + 2 H2O => 2 L-Phenylalanine + L-Threonine | cytosol | - | - | -
Metabolism (Formation/Degradation) of HisAsp | Histidyl-Aspartate + H2O => L-Aspartate + L-Histidine | cytosol | - | - | -
Metabolism (Formation/Degradation) of HisArgSer | Histidyl-Arginyl-Serine + 2 H2O => L-Arginine + L-Histidine + L-Serine | cytosol | - | - | -